Taurine and hypotaurine metabolism in Pseudomonas entomophila (strain L48)
Subsystem of Path2Models BMID000000141579, a genome-scale metabolic model of Pseudomonas entomophila (strain L48). It holds 6 reactions and 20 genes.
The model assigns no subsystems; reactions are grouped by the KEGG pathway of their KEGG reaction, so a group may be only a fragment of its pathway. Arrows are two-way because the pipeline did not curate directions.

1. L-glutamate:NAD+ oxidoreductase (deaminating), EC 1.4.1.2, 1.4.1.3, 1.4.1.4
   H2O + NAD(+) + L-glutamate <=> H(+) + NADH(2-) + NH4(+) + 2-oxoglutarate  (intracellular)
   Genes: PSEEN_RS08115 or gdhA or gltB or PSEEN_RS01545 or PSEEN_RS15035 or PSEEN_RS18255 or MetaCyc_GJB8_1642_MONOMER
   KEGG R00243

2. Taurine, 2-oxoglutarate:O2 oxidoreductase (sulfite-forming), EC 1.14.11.17
   CO(2) + ammonioacetaldehyde + succinate(2-) + HSO(3)(-) <=> 2-oxoglutarate + taurine + dioxygen  (intracellular)
   Genes: PSEEN_RS00650 or PSEEN_RS00830 or tauD or PSEEN_RS12620 or MetaCyc_GJB8_130_MONOMER or MetaCyc_GJB8_167_MONOMER or MetaCyc_GJB8_188_MONOMER or MetaCyc_GJB8_2580_MONOMER
   KEGG R05320

3. (5-L-glutamyl)-peptide:taurine 5-glutamyltransferase, EC 2.3.2.2
   taurine + (5-L-Glutamyl)-peptide <=> a peptide + 5-Glutamyl-taurine  (intracellular)
   Genes: ggt or ggt
   KEGG R01687

4. L-Alanine:NAD+ oxidoreductase (deaminating), EC 1.4.1.1
   H2O + L-alanine zwitterion + NAD(+) <=> H(+) + NADH(2-) + NH4(+) + pyruvate  (intracellular)
   Genes: PSEEN_RS07345
   KEGG R00396

5. acetyl-CoA:phosphate acetyltransferase, EC 2.3.1.8
   CoA + acetyl phosphate(2-) <=> acetyl-CoA(4-) + phosphate  (intracellular)
   Genes: pta or MetaCyc_GJB8_854_MONOMER
   KEGG R00230

6. ATP:acetate phosphotransferase, EC 2.7.2.1, 2.7.2.15
   acetyl phosphate(2-) + ADP <=> acetate + ATP  (intracellular)
   Genes: MetaCyc_GJB8_4046_MONOMER
   KEGG R00315

Genes: PSEEN_RS08115, gdhA, gltB, PSEEN_RS01545, PSEEN_RS15035, PSEEN_RS18255, MetaCyc_GJB8_1642_MONOMER, PSEEN_RS00650, PSEEN_RS00830, tauD, PSEEN_RS12620, MetaCyc_GJB8_130_MONOMER, MetaCyc_GJB8_167_MONOMER, MetaCyc_GJB8_188_MONOMER, MetaCyc_GJB8_2580_MONOMER, pta, MetaCyc_GJB8_854_MONOMER, ggt, PSEEN_RS07345, MetaCyc_GJB8_4046_MONOMER